Model Exported from COBRA Toolbox (emilpaulitz/PCM): MetaCyc:2-carboxy-1,4-naphthoquinol biosynthesis
Organism: Arabidopsis thaliana
7 reactions and 6 genes.

1. chorismate hydroxymutase, EC 5.4.4.2
   2 H+, proton + Chorismate ⇌ Isochorismate  (chloroplast)
   Genes: ICS2 or EDS16
   Rhea 18985, 18986; KEGG R01717; MetaNetX MNXR100784

2. 2-succinyl-5-enolpyruvyl-6-hydroxy-3-cyclohexene-1-carboxylate synthase, EC 2.2.1.9
   alpha-Ketoglutarate, 2-Oxoglutarate + 2 H+, proton + Isochorismate → CO2, carbon dioxide + 2-Succinyl-5-enolpyruvyl-6-hydroxy-3-cyclohexene-1-carboxylate  (chloroplast)
   Genes: At1g68890/At1g68900
   Rhea 25593, 25594; KEGG R08165; MetaNetX MNXR146404
   Note: Imported from aragem model, gpr from Uniprot

3. 2-succinyl-6-hydroxy-2,4-cyclohexadiene-1-carboxylate synthase, EC 4.2.99.20
   2-Succinyl-5-enolpyruvyl-6-hydroxy-3-cyclohexene-1-carboxylate → Pyruvate + H+, proton + (1R,6R)-6-Hydroxy-2-succinylcyclohexa-2,4-diene-1-carboxylate  (chloroplast)
   Genes: At1g68890/At1g68900
   Rhea 25597, 25598; KEGG R08166; MetaNetX MNXR150168
   Note: Imported from aragem model, gpr from Uniprot

4. O-succinylbenzoate:CoA ligase (AMP-forming), EC 6.2.1.26
   Adenosine 5-triphosphate + CoA + 3 H+, proton + 2-Succinylbenzoate → Diphosphate, Pyrophosphate + Adenosine 5-monophosphate + 2-Succinylbenzoyl-CoA  (chloroplast)
   Genes: AAE14
   Rhea 17009, 17010; KEGG R04030; MetaNetX MNXR146487
   Note: Imported from aragem model, gpr from Uniprot

5. 4-(2-carboxyphenyl)-4-oxobutanoyl-CoA dehydratase (cyclizing), EC 4.1.3.36
   2-Succinylbenzoyl-CoA → H2O, water + 1,4-Dihydroxy-2-naphthoyl-CoA  (chloroplast)
   Genes: GRMZM2G060156_T01.CDS or GRMZM2G060156_T02.CDS
   Rhea 26562, 26563; KEGG R07263; MetaNetX MNXR110946
   Note: Evidence and GPR from Uniprot or BRENDA

6. 1,4-dihydroxy-2-naphthoyl-CoA hydrolase, EC 3.1.2.28
   H2O, water + 1,4-Dihydroxy-2-naphthoyl-CoA ⇌ CoA + 4 H+, proton + 1,4-Dihydroxy-2-naphthoate  (chloroplast)
   Genes: unknown gene
   Rhea 26309, 26310; KEGG R07262; MetaNetX MNXR159798

7. (1R,6R)-6-hydroxy-2-succinylcyclohexa-2,4-diene-1-carboxylate hydrolyase (2-succinylbenzoate-forming), EC 4.2.1.113
   (1R,6R)-6-Hydroxy-2-succinylcyclohexa-2,4-diene-1-carboxylate → H2O, water + 2-Succinylbenzoate  (chloroplast)
   Genes: At1g68890/At1g68900
   Rhea 10196, 10197; KEGG R04031; MetaNetX MNXR148517
   Note: Imported from aragem model, gpr from Uniprot

Genes: ICS2, EDS16, At1g68890/At1g68900, AAE14, GRMZM2G060156_T01.CDS, GRMZM2G060156_T02.CDS